A KEGG organism pathway
Organism: Afipia carboxidovorans OM5 (Goettingen) (Prokaryotes > Bacteria > Alphaproteobacteria > Afipia)
Projected from a reference pathway through KEGG orthologs, so not all of it need apply to this organism.

Reactions:
- Acetyl-CoA <=> Acetoacetyl-CoA. 2 Acetyl-CoA <=> CoA + Acetoacetyl-CoA (R00238, EC 2.3.1.9). Catalysed by acetyl-CoA C-acetyltransferase: phbA (OCA5_c04030), fadA2 (OCA5_c27460), OCA5_c29670.
- Acetoacetate <=> (R)-3-Hydroxybutanoate. (R)-3-Hydroxybutanoate + NAD+ <=> Acetoacetate + NADH + H+ (R01361, EC 1.1.1.30). Catalysed by 3-hydroxybutyrate dehydrogenase: bdhA (OCA5_c07400).
- Succinate semialdehyde => Succinate. Succinate semialdehyde + NAD+ + H2O <=> Succinate + NADH + H+ (R00713, EC 1.2.1.16). Catalysed by succinate-semialdehyde dehydrogenase / glutarate-semialdehyde dehydrogenase: gabD (OCA5_c10270).
- Succinate semialdehyde => Succinate. Succinate semialdehyde + NADP+ + H2O <=> Succinate + NADPH + H+ (R00714, EC 1.2.1.16, 1.2.1.79). Catalysed by succinate-semialdehyde dehydrogenase / glutarate-semialdehyde dehydrogenase: gabD.
- Acetoacetate <=> Acetoacetyl-CoA. Succinyl-CoA + Acetoacetate <=> Succinate + Acetoacetyl-CoA (R00410, EC 2.8.3.5). Catalysed by 3-oxoacid CoA-transferase subunit A: ipsI (OCA5_c28500); 3-oxoacid CoA-transferase subunit B: ipsJ (OCA5_c28490).
- Succinate <=> Fumarate. Quinone + Succinate <=> Hydroquinone + Fumarate (R02164, EC 1.3.5.1). Catalysed by succinate dehydrogenase flavoprotein subunit: sdhA (OCA5_c02310); succinate dehydrogenase iron-sulfur subunit: sdhB (OCA5_c02300); succinate dehydrogenase cytochrome b subunit: sdhC (OCA5_c02330); succinate dehydrogenase membrane anchor subunit: sdhD (OCA5_c02320).
- (R)-Malate <=> Pyruvate. (R)-Malate + NAD+ <=> Pyruvate + CO2 + NADH + H+ (R00215, EC 1.1.1.83). Catalysed by tartrate dehydrogenase/decarboxylase / D-malate dehydrogenase: ttuC1 (OCA5_c01530), ttuC2 (OCA5_c21000).
- Pyruvate => (S)-2-Acetolactate. (S)-2-Acetolactate + CO2 <=> 2 Pyruvate (R00226, EC 2.2.1.6). Catalysed by acetolactate synthase I/II/III large subunit: ilvI (OCA5_c26840); acetolactate synthase I/III small subunit: ilvH (OCA5_c26830).
- Crotonoyl-CoA <=> (S)-3-Hydroxybutanoyl-CoA. (S)-3-Hydroxybutanoyl-CoA <=> Crotonoyl-CoA + H2O (R03026, EC 4.2.1.150, 4.2.1.17). Catalysed by short-chain-enoyl-CoA hydratase: OCA5_c19600; 3-hydroxyacyl-CoA dehydrogenase / enoyl-CoA hydratase / 3-hydroxybutyryl-CoA epimerase: fadJ (OCA5_c27450).
- (S)-3-Hydroxybutanoyl-CoA <=> Acetoacetyl-CoA. (S)-3-Hydroxybutanoyl-CoA + NAD+ <=> Acetoacetyl-CoA + NADH + H+ (R01975, EC 1.1.1.35). Catalysed by 3-hydroxyacyl-CoA dehydrogenase / enoyl-CoA hydratase / 3-hydroxybutyryl-CoA epimerase: fadJ.
- (S)-3-Hydroxybutanoyl-CoA <=> Acetoacetyl-CoA. (S)-3-Hydroxybutanoyl-CoA + NADP+ <=> Acetoacetyl-CoA + NADPH + H+ (R01976, EC 1.1.1.157). Catalysed by 3-hydroxybutyryl-CoA dehydrogenase: hbdA (OCA5_c31960).
- (S)-3-Hydroxybutanoyl-CoA <=> (R)-3-Hydroxybutanoyl-CoA (R03276, EC 5.1.2.3). Catalysed by 3-hydroxyacyl-CoA dehydrogenase / enoyl-CoA hydratase / 3-hydroxybutyryl-CoA epimerase: fadJ.
- (R)-3-Hydroxybutanoyl-CoA <=> Acetoacetyl-CoA. (R)-3-Hydroxybutanoyl-CoA + NADP+ <=> Acetoacetyl-CoA + NADPH + H+ (R01977, EC 1.1.1.36). Catalysed by acetoacetyl-CoA reductase: phbB1 (OCA5_c04040), phbB2 (OCA5_c30870).
- (R)-3-Hydroxybutanoyl-CoA <=> Poly-beta-hydroxybutyrate. n (R)-3-Hydroxybutanoyl-CoA <=> Poly-beta-hydroxybutyrate + n CoA (R04254, EC 2.3.1.304). Catalysed by poly[(R)-3-hydroxyalkanoate] polymerase subunit PhaC: phbC (OCA5_c20130), phaC2 (OCA5_c30890).
- Poly-beta-hydroxybutyrate <=> (R)-3-((R)-3-Hydroxybutanoyloxy)butanoate. Poly-beta-hydroxybutyrate + H2O <=> Poly[(R)-3-hydroxybutanoate]x + (R)-3-((R)-3-Hydroxybutanoyloxy)butanoate (R05118, EC 3.1.1.75). Catalysed by poly(3-hydroxybutyrate) depolymerase: phaZ (OCA5_c03790).
- Vinylacetyl-CoA <=> Crotonoyl-CoA (R03031, EC 5.3.3.3). Catalysed by 4-hydroxybutyryl-CoA dehydratase / vinylacetyl-CoA-Delta-isomerase: hbaB (OCA5_c17860).
- 2-Hydroxyglutarate <=> 2-Hydroxyglutaryl-CoA. Acetyl-CoA + 2-Hydroxyglutarate <=> Acetate + 2-Hydroxyglutaryl-CoA (R04000, EC 2.8.3.12). Catalysed by glutaconate CoA-transferase, subunit A: OCA5_c07640, OCA5_c12980; glutaconate CoA-transferase, subunit B: OCA5_c07630, OCA5_c12990.
- 4-Hydroxybutyryl-CoA <=> Crotonoyl-CoA. 4-Hydroxybutyryl-CoA <=> Crotonoyl-CoA + H2O (R10782, EC 4.2.1.120). Catalysed by 4-hydroxybutyryl-CoA dehydratase / vinylacetyl-CoA-Delta-isomerase: hbaB.

Name of this pathway: Butanoate metabolism - Afipia carboxidovorans OM5 (Goettingen)
KEGG pathway ocg00650
Class: Metabolism > Carbohydrate metabolism
